One subsystem of AGORA2 Bacillus cereus HuB1 1, a genome-scale metabolic model of Bacillus cereus HuB1 1, version 2.01: 209 reactions and 133 genes.

reaction | equation | compartment | EC | gene rule | PMID
Demand for ATP, Cytosolic | ATP + H2O => ADP + H+ + phosphate | cytosol | - | - | -
DNA replication | => DNA replication | cytosol | - | (WP_000982012.1 or WP_002094213.1 or IGE_RS17655 or IGE_RS01465) and IGE_RS10595 and unknown gene and IGE_RS26040 and (WP_001282866.1 or IGE_RS01360) and IGE_RS09395 and IGE_RS05820 and IGE_RS05695 and (IGE_RS08340 or WP_000375171.1) and (IGE_RS07175 or WP_000021185.1 or WP_000528221.1 or IGE_RS26515) and (IGE_RS27315 or IGE_RS01285) and (IGE_RS09995 or IGE_RS20430 or IGE_RS16795) and IGE_RS07030 and unknown gene and (IGE_RS01385 or WP_000428028.1) and IGE_RS09290 and IGE_RS01215 and (WP_001286955.1 or IGE_RS09470) and (WP_000435980.1 or IGE_RS01365) and IGE_RS26035 and (IGE_RS14845 or IGE_RS01380) and IGE_RS10590 and IGE_RS08335 | -
Protein biosynthesis | => Protein biosynthesis | cytosol | - | IGE_RS00750 and unknown gene and IGE_RS00790 and IGE_RS00745 and IGE_RS06360 and IGE_RS25985 and unknown gene and IGE_RS00805 and IGE_RS00900 and IGE_RS00850 and IGE_RS09020 and IGE_RS05845 and IGE_RS00860 and IGE_RS00795 and IGE_RS00975 and IGE_RS00800 and IGE_RS06640 and IGE_RS02160 and IGE_RS01320 and IGE_RS00660 and IGE_RS06440 and IGE_RS00765 and IGE_RS25980 and IGE_RS00715 and IGE_RS06715 and IGE_RS00635 and IGE_RS01460 and IGE_RS00670 and IGE_RS01390 and IGE_RS09345 and IGE_RS05005 and IGE_RS06450 and IGE_RS00780 and IGE_RS00760 and IGE_RS09415 and IGE_RS05910 and IGE_RS00680 and IGE_RS00785 and IGE_RS05840 and IGE_RS00630 and IGE_RS00825 and IGE_RS00735 and IGE_RS00910 and IGE_RS09500 and IGE_RS01180 and (WP_000598809.1 or IGE_RS09300) and IGE_RS00740 and (IGE_RS05430 or IGE_RS03415) and unknown gene and IGE_RS09595 and IGE_RS01470 and IGE_RS00820 and IGE_RS01485 and (IGE_RS17580 or IGE_RS06645) and (IGE_RS05830 or IGE_RS16750) and IGE_RS05905 and IGE_RS00775 and (IGE_RS11915 or IGE_RS21990) and (IGE_RS07310 or IGE_RS06935) and IGE_RS00720 and (IGE_RS02010 or IGE_RS17625) and IGE_RS07100 and IGE_RS25975 and IGE_RS05445 and IGE_RS00755 and IGE_RS00725 and IGE_RS09435 and IGE_RS00675 and IGE_RS00705 and IGE_RS05915 and IGE_RS07035 and (WP_000655457.1 or IGE_RS01045) and IGE_RS00770 and IGE_RS00710 and (IGE_RS17610 or IGE_RS09160) and IGE_RS00730 and IGE_RS00855 | -
RNA transcription | => RNA transcription | cytosol | - | IGE_RS20300 and unknown gene and IGE_RS09430 and IGE_RS00840 and IGE_RS01525 and unknown gene and IGE_RS00835 and IGE_RS09555 and IGE_RS09390 and (IGE_RS07180 or WP_000764066.1 or IGE_RS26535) and IGE_RS00665 and IGE_RS01520 and (IGE_RS01395 or WP_000726621.1) | -
Boundary reactions, cytosol, leaves the system: 2-(Hydroxymethyl)phenol; 4-Hydroxy-benzyl alcohol; 5-deoxyribose; 5-Methylthio-D-ribose; S-Adenosyl-4-methylthio-2-oxobutanoate; Hydroquinone; Sodium; Biotin; 5-Deoxyadenosine; teichuronic acid (GlcA + GalNac, 45 repeating unit); [ThiS protein].
Boundary reactions, cytosol, both ways: 4,5-dihydroxy-2,3-pentanedione; Produced biomass; Peptidoglycan polymer (n-1 subunits); Sulfur; Thiocarboxy-[ThiS protein].
Boundary reactions, extracellular space, both ways: 2-Hydroxyphenylacetate; 2-Oxobutanoate; (3,4-dihydroxyphenyl)acetate; 3-Hydroxyphenylacetate; 4-Aminobutanoate; 5-Aminosalicylic Acid (Mesalamine); 5-Fluorouracil; 7-Aminoclonazepam; chenodeoxycholate; L-cysteate(1-); Tyr-194 of apo-glycogenin protein (primer for glycogen synthesis); Acetate; N-Acetyl-5-Aminosalicylic Acid; Acetoacetate; Acetaldehyde; N-acetyl-D-glucosamine; N-Acetylisoniazid; (R)-Acetoin; Adenosine; Adenosylcobalamin; 2-Oxoglutarate; D-alanine; L-alanine; L-alanyl-L-aspartate; L-alanyl-L-glutamine; L-alanyl-L-glutamate; L-alanylglycine; L-alanyl-L-histidine; L-alanyl-L-leucine; L-alanyl-L-threonine; 7-Amino Nitrozepam; Arbutin; L-arginine; Arsenobetaine; L-asparagine; arsenite; arsenate; L-aspartate; (R)-3-hydroxybutyrate; R R 2 3 Butanediol; Biotin; Butyrate; butanesulfonate; benzoate; Benzamide; calcium(2+); Cadmium; cellobiose; L-cysteinylglycine; Chloramphenicol; Choline; Cholate; Citrate; Chloride; Carbon dioxide; Co2+; crotonobetaine; Cu2+; L-cysteine; Clonazepam; deoxycholic acid; Dextrin; Gemcitabine; 2,2-Difluorodeoxyuridine; glycochenodeoxycholate; 2-deoxy-D-ribose; ethanesulfonate; Ethanol; 5-Fluorocytosine; Fe2+; Fe3+; Ferrichrome; Folate; Formate; D-Fructose; galactitol; D-Glucosamine; gamma-butyrobetaine; glycolaldehyde; glycocholate; D-glucose; D-gluconate; L-glutamine; L-glutamate; Glycine; Glycyl-L-asparagine; Glycyl-L-aspartate; glycine betaine; Glycerol; Glycerol 3-phosphate; Gly-Cys; Glycyl-L-glutamine; Glycyl-L-glutamate; glycogen, structure 2 (glycogenin-1,6-{7[1,4-Glc], 4[1,4-Glc]}); glycogen, structure 4 (glycogenin-1,6-{2[1,4-Glc], [1,4-Glc]}); glycogen, structure 5 (glycogenin-2[1,4-Glc]); Glycylleucine; Glycyl-L-methionine; Glycylphenylalanine; Glycylproline; Glycyl-L-tyrosine; proton; Water; Hydrogen sulfide; hexanesulfonate; Hg2+; L-histidine; Hypoxanthine; L-isoleucine; Isethionic acid; Isoniazid; potassium; Kestose (2 fru, 1 glc inulin-type fructo-oligosaccharide); Kestopentaose (4 fru, 1 glc inulin-type fructo-oligosaccharide); Kestotetraose (3 fru, 1 glc inulin-type fructo-oligosaccharide); D-lactate; L-lactate; L-leucine; L-lysine; Maltose; Maltohexaose; maltotriose; D-Mannose; methanol; D-Methionine; L-methionine; L-methionyl-L-alanine; L-methionine-R-sulfoxide; L-Methionine Sulfoxide; magnesium; Mn2+; D-Mannitol; Molybdate; 3-(n-Morpholino)Propanesulfonic Acid; Menaquinone 7; Menaquinone 8; methanesulfonate; Sodium; Nicotinate; Nitrosochloramphenicol; Ammonium; NMN; Nitrite; Nitrate; Nitrazepam, Benzalin, Neozepam; O2; octadecanoate (n-C18:0); Ornithine; Orotate; oxalate(2-).
Boundary reactions, extracellular space, both ways: Lead; L-phenylalanine; Protoheme; hydrogenphosphate; Pimelate; (R)-Pantothenate; Diphosphate; L-proline; Putrescine; Pyruvate; R406; R788 (Fostamatinib); D-ribose; Riboflavin; Salicin; D-glucitol; D-serine; L-serine; sulfate; Spermidine; starch, structure 1 (1,6-{7[1,4-Glc], 4[1,4-Glc]}); starch, structure 2 (1,6-{2[1,4-Glc], [1,4-Glc]}); Succinate; Sucrose; sulfoacetate; Taurine; taurocholate; taurochenodeoxycholate; Taurodeoxycholic acid; Thiamin; L-threonine; Trehalose; L-tryptophan; thiosulfate(2-); L-tyrosine; uracil; L-valine; Xanthine; Zinc.

Genes: WP_000982012.1, WP_002094213.1, IGE_RS17655, IGE_RS01465, IGE_RS10595, IGE_RS26040, WP_001282866.1, IGE_RS01360, IGE_RS09395, IGE_RS05820, IGE_RS05695, IGE_RS08340, WP_000375171.1, IGE_RS07175, WP_000021185.1, WP_000528221.1, IGE_RS26515, IGE_RS27315, IGE_RS01285, IGE_RS09995, IGE_RS20430, IGE_RS16795, IGE_RS07030, IGE_RS01385, WP_000428028.1, IGE_RS09290, IGE_RS01215, WP_001286955.1, IGE_RS09470, WP_000435980.1, IGE_RS01365, IGE_RS26035, IGE_RS14845, IGE_RS01380, IGE_RS10590, IGE_RS08335, IGE_RS00750, IGE_RS00790, IGE_RS00745, IGE_RS06360, IGE_RS25985, IGE_RS00805, IGE_RS00900, IGE_RS00850, IGE_RS09020, IGE_RS05845, IGE_RS00860, IGE_RS00795, IGE_RS00975, IGE_RS00800, IGE_RS06640, IGE_RS02160, IGE_RS01320, IGE_RS00660, IGE_RS06440, IGE_RS00765, IGE_RS25980, IGE_RS00715, IGE_RS06715, IGE_RS00635, IGE_RS01460, IGE_RS00670, IGE_RS01390, IGE_RS09345, IGE_RS05005, IGE_RS06450, IGE_RS00780, IGE_RS00760, IGE_RS09415, IGE_RS05910, IGE_RS00680, IGE_RS00785, IGE_RS05840, IGE_RS00630, IGE_RS00825, IGE_RS00735, IGE_RS00910, IGE_RS09500, IGE_RS01180, WP_000598809.1, IGE_RS09300, IGE_RS00740, IGE_RS05430, IGE_RS03415, IGE_RS09595, IGE_RS01470, IGE_RS00820, IGE_RS01485, IGE_RS17580, IGE_RS06645, IGE_RS05830, IGE_RS16750, IGE_RS05905, IGE_RS00775, IGE_RS11915, IGE_RS21990, IGE_RS07310, IGE_RS06935, IGE_RS00720, IGE_RS02010, IGE_RS17625, IGE_RS07100, IGE_RS25975, IGE_RS05445, IGE_RS00755, IGE_RS00725, IGE_RS09435, IGE_RS00675, IGE_RS00705, IGE_RS05915, IGE_RS07035, WP_000655457.1, IGE_RS01045, IGE_RS00770, IGE_RS00710, IGE_RS17610, IGE_RS09160, IGE_RS00730, IGE_RS00855, IGE_RS20300, IGE_RS09430, IGE_RS00840, IGE_RS01525, IGE_RS00835, IGE_RS09555, IGE_RS09390, IGE_RS07180, WP_000764066.1, IGE_RS26535, IGE_RS00665, IGE_RS01520, IGE_RS01395, WP_000726621.1

Subsystem: Exchange/demand reaction